Path2Models BMID000000141205: Lipoic acid metabolism
Organism: Sulfolobus islandicus (strain L.S.2.15 / Lassen #1)
4 reactions and 4 genes.
The model assigns no subsystems; reactions are grouped by the KEGG pathway of their KEGG reaction, so a group may be only a fragment of its pathway. Arrows are two-way because the pipeline did not curate directions.

1. octanoyl-[acp]:sulfur sulfurtransferase, EC 2.8.1.8
   2 5'-deoxyadenosine + 2 L-methionine zwitterion + Lipoyl-[acp] ⇌ 2 S-adenosyl-L-methionine + 2 a sulfur acceptor + octanoyl-[acyl-carrier protein]  (intracellular)
   Genes: lipA [LS215_2377]
   KEGG R07768

2. protein N6-(octanoyl)lysine:sulfur sulfurtransferase, EC 2.8.1.8
   2 5'-deoxyadenosine + 2 L-methionine zwitterion + a [lipoyl-carrier protein] N6-lipoyl-L-lysine ⇌ 2 S-adenosyl-L-methionine + Protein N6-(octanoyl)lysine + 2 a sulfur acceptor  (intracellular)
   Genes: lipA [LS215_2377]
   KEGG R07767

3. R07771, EC 2.7.7.63
   AMP + a [lipoyl-carrier protein] N6-lipoyl-L-lysine ⇌ lipoyl-AMP(1-) + apoprotein  (intracellular)
   Genes: LS215_RS05960 [LS215_1211] or LS215_RS11845 [LS215_2376] or LS215_RS11860 [LS215_2379]
   KEGG R07771

4. ATP:lipoate adenylyltransferase, EC 2.7.7.63
   H(+) + lipoate + ATP ⇌ diphosphate(3-) + lipoyl-AMP(1-)  (intracellular)
   Genes: LS215_RS05960 [LS215_1211] or LS215_RS11845 [LS215_2376] or LS215_RS11860 [LS215_2379]
   KEGG R07770